One subsystem of Lactobacillus brevis strain BM-LB13908 (Tjmoutinho/Lactobacillus), a genome-scale metabolic model of Levilactobacillus brevis: 10 reactions and 10 genes.
The model file names no subsystems; reactions are grouped by the subsystem or pathway that their identifiers have in BiGG, VMH, KEGG or MetaCyc, so a group may be only a fragment of its pathway.

1. sn-Glycero-3-phosphocholine glycerophosphohydrolase, EC 3.1.4.2, 3.1.4.46
   H2O + Glycerophosphocholine -> H+ + Glycerol-3-phosphate + Choline  (cytosol)
   Genes: 1580__SBML_DOTASBML_DOT__peg_._1428 or 1580__SBML_DOTASBML_DOT__peg_._2473 or 1580__SBML_DOTASBML_DOT__peg_._498

2. sn-Glycerol-3-phosphate:NADP+ 2-oxidoreductase, EC 1.1.1.94
   NADP + Glycerol-3-phosphate <-> NADPH + H+ + Glycerone-phosphate  (cytosol)
   Genes: 1580__SBML_DOTASBML_DOT__peg_._2749 or 1580__SBML_DOTASBML_DOT__peg_._2749

3. sn-Glycerol-3-phosphate:NAD+ 2-oxidoreductase, EC 1.1.1.8, 1.1.1.94
   NAD + Glycerol-3-phosphate <-> NADH + H+ + Glycerone-phosphate  (cytosol)
   Genes: 1580__SBML_DOTASBML_DOT__peg_._2749 or 1580__SBML_DOTASBML_DOT__peg_._2749

4. Acyl-CoA:glycerone-phosphate O-acyltransferase, EC 2.3.1.42
   Glycerone-phosphate + Acyl-CoA <-> CoA + Acylglycerone phosphate  (cytosol)
   Genes: 1580__SBML_DOTASBML_DOT__peg_._2673

5. sn-Glycerol-3-phosphate:(acceptor) 2-oxidoreductase, EC 1.1.5.3, 1.1.99.5
   FAD + H+ + Glycerol-3-phosphate <-> Glycerone-phosphate + FADH2  (cytosol)
   Genes: 1580__SBML_DOTASBML_DOT__peg_._2543

6. sn-Glycero-3-phosphoethanolamine glycerophosphohydrolase, EC 3.1.4.2, 3.1.4.46
   H2O + Glycerophosphoethanolamine <-> H+ + Glycerol-3-phosphate + Aminoethanol  (cytosol)
   Genes: 1580__SBML_DOTASBML_DOT__peg_._1428 or 1580__SBML_DOTASBML_DOT__peg_._2473 or 1580__SBML_DOTASBML_DOT__peg_._498

7. CTP:sn-glycerol-3-phosphate cytidylyltransferase, EC 2.7.7.39
   CTP + Glycerol-3-phosphate <-> PPi + CDPglycerol  (cytosol)
   Genes: 1580__SBML_DOTASBML_DOT__peg_._1072

8. ethanolamine ammonia-lyase (acetaldehyde-forming), EC 4.3.1.7
   Aminoethanol <-> NH3 + Acetaldehyde  (cytosol)
   Genes: 1580__SBML_DOTASBML_DOT__peg_._2367

9. ATP:choline phosphotransferase, EC 2.7.1.32
   ATP + Choline <-> ADP + H+ + Phosphocholine  (cytosol)
   Genes: 1580__SBML_DOTASBML_DOT__peg_._1174

10. CTP:ethanolamine-phosphate cytidylyltransferase, EC 2.7.7.14
   CTP + Phosphoethanolamine <-> PPi + CDPethanolamine  (cytosol)
   Genes: 1580__SBML_DOTASBML_DOT__peg_._1716

Subsystem: Glycerophospholipid metabolism